AGORA2 Salmonella enterica subsp enterica serovar Poona str 2010K 2244: Folate metabolism
Organism: Salmonella enterica subsp enterica serovar Poona str 2010K 2244
30 reactions and 30 genes.

- chorismate + L-glutamine → 4-amino-4-deoxychorismate + L-glutamate in the cytosol. 4-amino-4-deoxychorismate synthase (EC 2.6.1.85), encoded by 1328331.3.2940_22.peg or 1328331.3.3401_21.peg.
- 4-amino-4-deoxychorismate → 4-Aminobenzoate + H+ + Pyruvate in the cytosol. 4-aminobenzoate synthase (EC 4.1.3.38), encoded by 1328331.3.3900.peg.
- 2-Amino-4-hydroxy-6-hydroxymethyl-7,8-dihydropteridine + 4-Aminobenzoate → Dihydropteroate + H2O in the cytosol. dihydropteroate synthase (EC 2.5.1.15), encoded by (WP_000764711.1 or L095_RS0122645) or WP_000445190.1.
- ATP + Dihydropteroate + L-glutamate → ADP + 7,8-Dihydrofolate + H+ + phosphate in the cytosol. dihydrofolate synthase (EC 6.3.2.12), encoded by 1328331.3.2331_11_19.peg.
- 7,8-Dihydrofolate + NADP+ ⇌ Folate + NADPH in the cytosol. dihydrofolate reductase (EC 1.5.1.3), encoded by WP_000624379.1 or L095_RS0121970.
- 7,8-Dihydrofolate + H+ + NADPH ⇌ NADP+ + 5,6,7,8-Tetrahydrofolate in the cytosol. Dihydrofolate Reductase (EC 1.5.1.3), encoded by 1328331.3.4379_12.peg.
- 5-formyltetrahydrofolate(2-) + L-glutamate ⇌ H+ + N-Formyl-L-glutamate + 5,6,7,8-Tetrahydrofolate in the cytosol. 5-Formyltetrahydrofolate:L-glutamate N-formiminotransferase, encoded by L095_RS0100910 or WP_001285165.1.
- ATP + L-glutamate + 5,6,7,8-Tetrahydrofolate → ADP + H+ + phosphate + Tetrahydrofolyl-[Glu](2) in the cytosol. TetrahydrofolateL-glutamate gamma-ligase (ADP-forming) (EC 6.3.2.17), encoded by 1328331.3.2331_11_19.peg.
- 5-Formiminotetrahydrofolate + L-glutamate ⇌ N-Formimidoyl-L-glutamate + H+ + 5,6,7,8-Tetrahydrofolate in the cytosol. Glutamate formiminotransferase (EC 2.1.2.5) @ Glutamate formyltransferase, encoded by WP_001285165.1 or L095_RS0100910.
- Glycine + NAD+ + 5,6,7,8-Tetrahydrofolate → CO2 + 5,10-Methylenetetrahydrofolate + NADH + Ammonium in the cytosol. Glycine Cleavage System (EC 2.1.2.10), encoded by WP_024155076.1 or (WP_001028588.1 or L095_RS0112350).
- 5-Methyltetrahydrofolate + NADP+ ⇌ 2 H+ + 5,10-Methylenetetrahydrofolate + NADPH in the cytosol. methylenetetrahydrofolate reductase NADPH2 (EC 1.5.1.20), encoded by L095_RS0102570 or WP_000007507.1.
- 5,10-Methylenetetrahydrofolate + NADP+ ⇌ 5,10-Methenyltetrahydrofolate + NADPH in the cytosol. Methylenetetrahydrofolate Dehydrogenase (NADP) (EC 1.5.1.5), encoded by L095_RS0121210 and L095_RS0121210.
- 5-formyltetrahydrofolate(2-) + H+ ⇌ H2O + 5,10-Methenyltetrahydrofolate in the cytosol. aminomethyltransferase, encoded by WP_001028588.1 or L095_RS0112350.
- H2O + 5,10-Methenyltetrahydrofolate ⇌ 10-Formyltetrahydrofolate + H+ in the cytosol. Methenyltetrahydrofolate Cyclohydrolase (EC 3.5.4.9), encoded by L095_RS0121210 and L095_RS0121210.
- 10-Formyltetrahydrofolate + ATP + 4 L-glutamate → 10-formyltetrahydrofolate-[Glu](5) + ADP + 3 H2O + H+ + phosphate in the cytosol. Folylpolyglutamate Synthetase (10Fthf) (EC 6.3.2.17), encoded by L095_RS0111675 and L095_RS0111675.
- 10-Formyltetrahydrofolate + H2O → Formate + H+ + 5,6,7,8-Tetrahydrofolate in the cytosol. formyltetrahydrofolate deformylase (EC 3.5.1.10), encoded by WP_001191156.1 or L095_RS0114375.
- ATP + 7,8-Dihydrofolate + Formate ⇌ 10-Formyldihydrofolate + ADP + phosphate in the cytosol. Formate:dihydrofolate ligase (ADP-forming), encoded by WP_023262843.1.
- N2-Formyl-N1-(5-phospho-D-ribosyl)glycinamide + 2 H+ + 5,6,7,8-Tetrahydrofolate ⇌ N1-(5-Phospho-D-ribosyl)glycinamide + H2O + 5,10-Methenyltetrahydrofolate in the cytosol. rxn03005, encoded by WP_001028588.1 or L095_RS0112350.
- 2-Amino-4-hydroxy-6-hydroxymethyl-7,8-dihydropteridine diphosphate + 4-Aminobenzoate → Dihydropteroate + Diphosphate in the cytosol. dihydropteroate synthase (EC 2.5.1.15), encoded by 1328331.3.4516.peg.
- 7,8-dihydroneopterin 3-triphosphate(4-) + 3 H2O → Dihydroneopterin + 2 H+ + 3 phosphate in the cytosol. alkaline phosphatase (Dihydroneopterin) (EC 3.1.3.1), encoded by WP_031603986.1.
- Dihydroneopterin → 2-Amino-4-hydroxy-6-hydroxymethyl-7,8-dihydropteridine + glycolaldehyde in the cytosol. dihydroneopterin aldolase (EC 4.1.2.25), encoded by 1328331.3.85_7.peg.
- 2-Amino-4-hydroxy-6-hydroxymethyl-7,8-dihydropteridine + ATP → 2-Amino-4-hydroxy-6-hydroxymethyl-7,8-dihydropteridine diphosphate + AMP + H+ in the cytosol. 2-amino-4-hydroxy-6-hydroxymethyldihydropteridine diphosphokinase (EC 2.7.6.3), encoded by 1328331.3.2154.peg.
- meso-2,6-Diaminoheptanedioate + H2O + NADP+ ⇌ H+ + L-2-Amino-6-oxopimelate + NADPH + Ammonium in the cytosol. Meso-diaminopimelate D-dehydrogenase (EC 1.4.1.16), encoded by 1328331.3.675.peg.
- 7,8-dihydroneopterin 3-triphosphate(4-) + H2O → Dihydroneopterin monophosphate + H+ + Diphosphate in the cytosol. Dihydroneopterin triphosphate pyrophosphatase (EC 3.6.1.-), no gene assigned.
- Dihydroneopterin monophosphate + H2O → Dihydroneopterin + phosphate in the cytosol. Dihydroneopterin monophosphate dephosphorylase (EC 3.6.1.-), no gene assigned.
- 5-formyltetrahydrofolate(2-) + ATP → ADP + 5,10-Methenyltetrahydrofolate + phosphate in the cytosol. 5-Formethyltetrahydrofolate Cyclo-Ligase (EC 6.3.3.2), encoded by WP_001528060.1 or L095_RS0103065.
- GTP + H2O → Formamidopyrimidine nucleoside triphosphate in the cytosol. GTP 7, 8-8, 9-Dihydrolase (EC 3.5.4.16), encoded by L095_RS0105095.
- Formamidopyrimidine nucleoside triphosphate + H2O → 2,5-Diaminopyrimidine nucleoside triphosphate + Formate + H+ in the cytosol. Formamidopyrimidine Nucleoside Triphosphate 7, 8-8, 9-Dihydrolase (EC 3.5.4.16), encoded by L095_RS0105095.
- 2,5-Diaminopyrimidine nucleoside triphosphate → 2,5-Diamino-6-(5-triphosphoryl-3,4-trihydroxy-2-oxopentyl)- amino-4-oxopyrimidine in the cytosol. GTP 7, 8-8, 9-Dihydrolase (EC 3.5.4.16), encoded by L095_RS0105095.
- 7,8-dihydroneopterin 3-triphosphate(4-) + H2O → 2,5-Diamino-6-(5-triphosphoryl-3,4-trihydroxy-2-oxopentyl)- amino-4-oxopyrimidine in the cytosol. 2-Amino-4-Hydroxy-6- (Erythro-1, 2, 3-Trihydroxypropyl) Dihydropteridine Triphosphate 7, 8-8, 9-Dihydrolase (EC 3.5.4.16), encoded by L095_RS0105095.